One subsystem of AGORA2 Escherichia coli HM46, a genome-scale metabolic model of Escherichia coli HM46, version 2.01: 6 reactions and 6 genes.

1. 4 hydroxybenzoate carboxy lyase phenol forming
   4-hydroxybenzoate + H+ ⇌ CO2 + Phenol  (cytosol)
   Genes: HM46_RS12920

2. 4-Nitrophenyl phosphate phosphohydrolase, EC 3.1.3.1, 3.1.3.2, 3.1.3.41
   4-nitrophenyl phosphate(2-) + H2O → H+ + phosphate + 4-Hydroxynitrobenzene, p-Nitrophenol  (cytosol)
   Genes: WP_000814388.1 or HM46_RS06730

3. ATP:anthranilate N-adenylyltransferase
   anthranilate + ATP ⇌ N-Adenylylanthranilate + Diphosphate  (cytosol)
   Genes: HM46_RS00195

4. 4-aminobenzoate,NADPH:oxygen oxidoreductase (1-hydroxylating, decarboxylating)
   4-Aminobenzoate + 2 H+ + NADPH + O2 → 4-Aminophenol + CO2 + H2O + NADP+  (cytosol)
   Genes: HM46_RS01405

5. 4-aminobenzoate,NADH:oxygen oxidoreductase (1-hydroxylating, decarboxylating)
   4-Aminobenzoate + 2 H+ + NADH + O2 → 4-Aminophenol + CO2 + H2O + NAD+  (cytosol)
   Genes: HM46_RS01405

6. Acylamide aminohydrolase, EC 3.5.1.4
   Benzamide + H2O → benzoate + Ammonium  (cytosol)
   Genes: HM46_RS06000

Subsystem: Aminobenzoate degradation